A KEGG organism pathway
Organism: Aureibaculum algae (Prokaryotes > Bacteria > Bacteroidota > Aureibaculum) (part 7 of 7)
Genes are placed on KEGG's reference pathway by orthology. The organism may not use every step.

## Further reactions
* 3'-Phosphoadenylyl sulfate <=> Adenylyl sulfate. 3'-Phosphoadenylyl sulfate + H2O <=> Adenylyl sulfate + Orthophosphate (R00508, EC 3.1.3.7). Catalysed by bifunctional oligoribonuclease and PAP phosphatase NrnA: FF125_07565.
* 2-Dehydro-3-deoxy-L-galactonate <=> (4S)-4,6-Dihydroxy-2,5-dioxohexanoate. 2-Dehydro-3-deoxy-L-galactonate + NAD+ <=> (4S)-4,6-Dihydroxy-2,5-dioxohexanoate + NADH + H+ (R11035, EC 1.1.1.389). Catalysed by 2-dehydro-3-deoxy-L-galactonate 5-dehydrogenase: FF125_18555.
* D-Galactose <=> D-Tagatose (R13545, EC 5.3.1.4). Catalysed by L-arabinose isomerase: araA.
* Lactose <=> alpha-D-Glucose + D-Galactose. Lactose + H2O <=> alpha-D-Glucose + D-Galactose (R01678, EC 3.2.1.23). Catalysed by beta-galactosidase: FF125_02320, FF125_04225, FF125_13080, FF125_15305, FF125_18365, FF125_18395, FF125_18430, FF125_18455, FF125_18550, FF125_19860.
* Raffinose <=> Sucrose. Raffinose + H2O <=> D-Galactose + Sucrose (R01103, EC 3.2.1.22). Catalysed by alpha-galactosidase: FF125_04040, FF125_07045.
* Melibiose <=> D-Glucose. Melibiose + H2O <=> D-Galactose + D-Glucose (R01101, EC 3.2.1.22). Catalysed by alpha-galactosidase: FF125_04040, FF125_07045.
* D-Gal alpha 1->6D-Gal alpha 1->6D-Glucose <=> D-Galactose. D-Gal alpha 1->6D-Gal alpha 1->6D-Glucose + H2O <=> D-Galactose + Melibiose (R05549, EC 3.2.1.22). Catalysed by alpha-galactosidase: FF125_04040, FF125_07045.
* Raffinose <=> Stachyose. Stachyose + H2O <=> Raffinose + D-Galactose (R03634, EC 3.2.1.22). Catalysed by alpha-galactosidase: FF125_04040, FF125_07045.
* sn-Glycerol 3-phosphate <=> Glycerone phosphate. sn-Glycerol 3-phosphate + NAD+ <=> Glycerone phosphate + NADH + H+ (R00842, EC 1.1.1.94). Catalysed by glycerol-3-phosphate dehydrogenase (NAD(P)+): FF125_01810.
* sn-Glycerol 3-phosphate <=> Glycerone phosphate. sn-Glycerol 3-phosphate + NADP+ <=> Glycerone phosphate + NADPH + H+ (R00844, EC 1.1.1.94). Catalysed by glycerol-3-phosphate dehydrogenase (NAD(P)+): FF125_01810.
* sn-Glycerol 3-phosphate <=> Glycerol. ATP + Glycerol <=> ADP + sn-Glycerol 3-phosphate (R00847, EC 2.7.1.30). Catalysed by glycerol kinase: glpK (FF125_00020).
* sn-Glycerol 3-phosphate <=> Glycerone phosphate. sn-Glycerol 3-phosphate + FAD <=> Glycerone phosphate + FADH2 (R00848, EC 1.1.5.3). Catalysed by glycerol-3-phosphate dehydrogenase: FF125_00015.
* 1,2-Diacyl-sn-glycerol <=> Phosphatidate. ATP + 1,2-Diacyl-sn-glycerol <=> ADP + Phosphatidate (R02240, EC 2.7.1.107). Catalysed by diacylglycerol kinase (ATP): FF125_06120.
* N-Acetyl-D-glucosamine 6-phosphate <=> D-Glucosamine 6-phosphate. N-Acetyl-D-glucosamine 6-phosphate + H2O <=> D-Glucosamine 6-phosphate + Acetate (R02059, EC 3.5.1.25). Catalysed by N-acetylglucosamine-6-phosphate deacetylase: FF125_02020.
* N-Acetyl-D-glucosamine 6-phosphate <=> N-Acetylmuramic acid 6-phosphate. (R)-Lactate + N-Acetyl-D-glucosamine 6-phosphate <=> N-Acetylmuramic acid 6-phosphate + H2O (R08555, EC 4.2.1.126). Catalysed by N-acetylmuramic acid 6-phosphate etherase: murQ (FF125_07130).
* Phytic acid <=> D-myo-Inositol 1,2,4,5,6-pentakisphosphate. Phytic acid + H2O <=> D-myo-Inositol 1,2,4,5,6-pentakisphosphate + Orthophosphate (R03371, EC 3.1.3.8). Catalysed by 3-phytase: FF125_20530.
* Lactosylceramide <=> Globotriaosylceramide. H2O + Globotriaosylceramide <=> D-Galactose + Lactosylceramide (R05961, EC 3.2.1.22). Catalysed by alpha-galactosidase: FF125_04040, FF125_07045.
* Globotriaosylceramide <=> Globoside. H2O + Globoside <=> N-Acetyl-D-galactosamine + Globotriaosylceramide (R05963, EC 3.2.1.52). Catalysed by hexosaminidase: FF125_00285, FF125_02015, FF125_09230, FF125_09360, FF125_13075, FF125_14805, FF125_15295, FF125_15650.
* GM3 <=> GM2. GM2 + H2O <=> GM3 + N-Acetyl-D-galactosamine (R06004, EC 3.2.1.52). Catalysed by hexosaminidase: FF125_00285, FF125_02015, FF125_09230, FF125_09360, FF125_13075, FF125_14805, FF125_15295, FF125_15650.
* 5-Dehydro-4-deoxy-D-glucuronate <=> (4S)-4,6-Dihydroxy-2,5-dioxohexanoate (R04383, EC 5.3.1.17). Catalysed by 4-deoxy-L-threo-5-hexosulose-uronate ketol-isomerase: kduI (FF125_02000).
* 4-Deoxy-L-threo-hex-4-enopyranuronate <=> 5-Dehydro-4-deoxy-D-glucuronate (R13196, EC 4.2.99.25). Catalysed by unsaturated pyranuronate lyase: FF125_08020, FF125_19650.
* CDP-diacylglycerol + Phosphatidylglycerol <=> Cardiolipin. Phosphatidylglycerol + CDP-diacylglycerol <=> Cardiolipin + CMP (R02030, EC 2.7.8.41). Catalysed by cardiolipin synthase (CMP-forming): FF125_09930.
* Cardiolipin <=> Phosphatidylglycerol. 2 Phosphatidylglycerol <=> Cardiolipin + Glycerol (R07390, EC 2.7.8.-). Catalysed by cardiolipin synthase A/B: cls (FF125_12260).
* Cardiolipin <=> Phosphatidylglycerol. Phosphatidylglycerol + Phosphatidylethanolamine <=> Cardiolipin + Ethanolamine (R11062, EC 2.7.8.-). Catalysed by cardiolipin synthase C: FF125_15865.
* D-Glucose 6-phosphate <=> D-Fructose 6-phosphate (R00771, EC 5.3.1.9). Catalysed by glucose-6-phosphate isomerase: FF125_21040.
* Lactosylceramide <=> Glucosylceramide. Lactosylceramide + H2O <=> Glucosylceramide + D-Galactose (R03355, EC 3.2.1.23). Catalysed by beta-galactosidase: FF125_02320, FF125_04225, FF125_13080, FF125_15305, FF125_18365, FF125_18395, FF125_18430, FF125_18455, FF125_18550, FF125_19860.
* Lactosylceramide sulfate <=> Gangliotriaosylceramide-II3 sulfate. Gangliotriaosylceramide-II3 sulfate + H2O <=> Lactosylceramide sulfate + N-Acetyl-D-galactosamine (R12963, EC 3.2.1.52). Catalysed by hexosaminidase: FF125_00285, FF125_02015, FF125_09230, FF125_09360, FF125_13075, FF125_14805, FF125_15295, FF125_15650.
* Glutathione <=> Cys-Gly. Glutathione + H2O <=> Cys-Gly + L-Glutamate (R00494, EC 3.4.19.13). Catalysed by gamma-glutamyltranspeptidase / glutathione hydrolase: ggt (FF125_01585), ggt (FF125_08650).
* Cys-Gly <=> Glycine + L-Cysteine. Cys-Gly + H2O <=> L-Cysteine + Glycine (R00899, EC 3.4.11.2, 3.4.13.-). Catalysed by aminopeptidase N: FF125_11460; dipeptidase D: FF125_07265.
* Glutathione <=> (5-L-Glutamyl)-L-amino acid. Glutathione + L-Amino acid <=> Cys-Gly + (5-L-Glutamyl)-L-amino acid (R01262, EC 2.3.2.2). Catalysed by gamma-glutamyltranspeptidase / glutathione hydrolase: ggt.
* R-S-Glutathione <=> R-S-Cysteinylglycine. R-S-Glutathione + H2O <=> R-S-Cysteinylglycine + L-Glutamate (R03916, EC 2.3.2.2). Catalysed by gamma-glutamyltranspeptidase / glutathione hydrolase: ggt.
* R-S-Cysteinylglycine <=> S-Substituted L-cysteine. R-S-Cysteinylglycine + H2O <=> S-Substituted L-cysteine + Glycine (R04951, EC 3.4.11.2, 3.4.13.-). Catalysed by aminopeptidase N: FF125_11460; dipeptidase D: FF125_07265.
* Glutathione disulfide <=> Glutathione. Hydrogen peroxide + 2 Glutathione <=> Glutathione disulfide + 2 H2O (R00274, EC 1.11.1.9). Catalysed by glutathione peroxidase: FF125_13320.
* L-Fucono-1,5-lactone <=> L-Fuconate. L-Fucono-1,5-lactone + H2O <=> L-Fuconate (R10689, EC 3.1.1.120). Catalysed by L-fucono-1,5-lactonase: FF125_18500.
* 4-Hydroxy-2-oxoglutarate <=> Glyoxylate. 4-Hydroxy-2-oxoglutarate <=> Pyruvate + Glyoxylate (R00470, EC 4.1.3.42). Catalysed by 2-dehydro-3-deoxyphosphogluconate aldolase / (4S)-4-hydroxy-2-oxoglutarate aldolase: eda, FF125_18485, FF125_19580.
* L-Asparagine <=> L-Aspartate. L-Asparagine + H2O <=> L-Aspartate + Ammonia (R00485, EC 3.5.1.1). Catalysed by L-asparaginase: FF125_01465.
* Nitrile <=> Ammonia. Nitrile + 2 H2O <=> Carboxylate + Ammonia (R00540, EC 3.5.5.1). Catalysed by nitrilase: FF125_21195.
* L-Asparagine <=> L-Aspartate. ATP + L-Aspartate + L-Glutamine + H2O <=> AMP + Diphosphate + L-Asparagine + L-Glutamate (R00578, EC 6.3.5.4). Catalysed by asparagine synthase (glutamine-hydrolysing): asnB (FF125_12025), FF125_20190.
* ITP <=> IMP. ITP + H2O <=> IMP + Diphosphate (R00720, EC 3.6.1.66). Catalysed by XTP/dITP diphosphohydrolase: FF125_10680.
* ITP <=> IDP. ATP + IDP <=> ADP + ITP (R00722, EC 2.7.4.6). Catalysed by nucleoside-diphosphate kinase: FF125_07560.
* Mannitol <=> D-Fructose. Mannitol + NAD+ <=> D-Fructose + NADH + H+ (R00868, EC 1.1.1.67). Catalysed by mannitol 2-dehydrogenase: FF125_11015.
* Dolichyl phosphate D-mannose <=> GDP-mannose + Dolichyl phosphate. GDP-mannose + Dolichyl phosphate <=> GDP + Dolichyl phosphate D-mannose (R01009, EC 2.4.1.83). Catalysed by dolichol-phosphate mannosyltransferase: FF125_21610.
* O-Acetyl-L-homoserine <=> L-Homocysteine. O-Acetyl-L-homoserine + Hydrogen sulfide <=> L-Homocysteine + Acetate (R01287, EC 2.5.1.49). Catalysed by O-acetylhomoserine (thiol)-lyase: FF125_19205.
* 2-Oxosuccinamate <=> Oxaloacetate. 2-Oxosuccinamate + H2O <=> Oxaloacetate + Ammonia (R00348, EC 3.5.1.3). Catalysed by omega-amidase: FF125_20500.
* Acyl-[acyl-carrier protein] <=> trans-2,3-Dehydroacyl-[acyl-carrier protein]. Acyl-[acyl-carrier protein] + NADP+ <=> trans-2,3-Dehydroacyl-[acyl-carrier protein] + NADPH + H+ (R01404, EC 1.3.1.10, 1.3.1.104). Catalysed by enoyl-[acyl-carrier protein] reductase I: FF125_15525; enoyl-[acyl-carrier protein] reductase III: FF125_04625.
* 1,4-beta-D-Xylan <=> D-Xylose. D-Xylose + 1,4-beta-D-Xylan <=> 1,4-beta-D-Xylan + H2O (R01433, EC 3.2.1.37). Catalysed by xylan 1,4-beta-xylosidase: FF125_03980, FF125_09375.
* D-Xylose <=> D-Xylulose (R01432, EC 5.3.1.5). Catalysed by xylose isomerase: xylA.
* Cob(I)alamin <=> Cobamide coenzyme. ATP + Cob(I)alamin <=> Triphosphate + Cobamide coenzyme (R01492, EC 2.5.1.17). Catalysed by cob(I)alamin adenosyltransferase: FF125_13890.
* Deoxycytidine <=> dCMP. dCMP + H2O <=> Deoxycytidine + Orthophosphate (R01664, EC 3.1.3.5). Catalysed by 5'/3'-nucleotidase: surE.
* Deoxycytidine <=> dCMP. ATP + Deoxycytidine <=> ADP + dCMP (R01666, EC 2.7.1.74). Catalysed by deoxyadenosine/deoxycytidine kinase: FF125_20840.
* Pyridoxal <=> Pyridoxamine. Pyridoxamine + H2O + Oxygen <=> Pyridoxal + Ammonia + Hydrogen peroxide (R01710, EC 1.4.3.5). Catalysed by pyridoxamine 5'-phosphate oxidase: pdxH.
* Pyridoxal <=> Pyridoxine. Pyridoxine + Oxygen <=> Pyridoxal + Hydrogen peroxide (R01711, EC 1.4.3.5). Catalysed by pyridoxamine 5'-phosphate oxidase: pdxH.
* (R)-S-Lactoylglutathione <=> (R)-Lactate. (R)-S-Lactoylglutathione + H2O <=> Glutathione + (R)-Lactate (R01736, EC 3.1.2.6). Catalysed by hydroxyacylglutathione hydrolase: FF125_00780, FF125_09475.
* O-Acetyl-L-homoserine <=> L-Homocysteine. O-Acetyl-L-homoserine + Thiosulfate + Thioredoxin + H+ <=> L-Homocysteine + Sulfite + Thioredoxin disulfide + Acetate (R02026). Catalysed by O-acetylhomoserine (thiol)-lyase: FF125_19205.
* Imidazole-4-acetaldehyde <=> Imidazole-4-acetate. Imidazole-4-acetaldehyde + NAD+ + H2O <=> Imidazole-4-acetate + NADH + H+ (R04065, EC 1.2.1.3). Catalysed by aldehyde dehydrogenase (NAD+): FF125_13620.
* N-Methylhistamine <=> Methylimidazole acetaldehyde. N-Methylhistamine + H2O + Oxygen <=> Methylimidazole acetaldehyde + Ammonia + Hydrogen peroxide (R04674, EC 1.4.3.4). Catalysed by monoamine oxidase: FF125_08280.
* (S)-Lactaldehyde <=> (S)-Lactate. (S)-Lactaldehyde + NAD+ + H2O <=> (S)-Lactate + NADH + H+ (R01446, EC 1.2.1.22). Catalysed by lactaldehyde dehydrogenase / glycolaldehyde dehydrogenase: FF125_18315, aldA.
* Nicotinamide-beta-riboside <=> Nicotinamide. Nicotinamide-beta-riboside + Orthophosphate <=> Nicotinamide + alpha-D-Ribose 1-phosphate (R02294, EC 2.4.2.1). Catalysed by purine-nucleoside phosphorylase: FF125_06150.
* Nicotinamide-beta-riboside <=> Nicotinamide D-ribonucleotide. Nicotinamide D-ribonucleotide + H2O <=> Nicotinamide-beta-riboside + Orthophosphate (R02323, EC 3.1.3.5). Catalysed by 5'/3'-nucleotidase: surE.
* Nicotinamide D-ribonucleotide <=> NAD+. ATP + Nicotinamide D-ribonucleotide <=> Diphosphate + NAD+ (R00137, EC 2.7.7.18). Catalysed by nicotinate-nucleotide adenylyltransferase: FF125_00510.
* L-Rhamnose <=> L-Rhamnulose (R02437, EC 5.3.1.14). Catalysed by L-rhamnose isomerase / sugar isomerase: FF125_04135.
* Deoxycytidine <=> Deoxyuridine. Deoxycytidine + H2O <=> Deoxyuridine + Ammonia (R02485, EC 3.5.4.5). Catalysed by cytidine deaminase: cdd.
* Deoxyuridine <=> dUMP. ATP + Deoxyuridine <=> ADP + dUMP (R02099, EC 2.7.1.21). Catalysed by thymidine kinase: FF125_00480.
* Deoxyuridine <=> dUMP. dUMP + H2O <=> Deoxyuridine + Orthophosphate (R02102, EC 3.1.3.5). Catalysed by 5'/3'-nucleotidase: surE.
* Deoxyuridine <=> Uracil. Deoxyuridine + Orthophosphate <=> Uracil + 2-Deoxy-D-ribose 1-phosphate (R02484, EC 2.4.2.3, 2.4.2.1). Catalysed by uridine phosphorylase: FF125_16460; purine-nucleoside phosphorylase: FF125_06150.
* beta-D-Fructose 6-phosphate <=> alpha-D-Glucose 6-phosphate. alpha-D-Glucose 6-phosphate <=> beta-D-Fructose 6-phosphate (R02740, EC 5.3.1.9). Catalysed by glucose-6-phosphate isomerase: FF125_21040.
* 2-Deoxy-D-ribose 5-phosphate <=> D-Glyceraldehyde 3-phosphate. 2-Deoxy-D-ribose 5-phosphate <=> D-Glyceraldehyde 3-phosphate + Acetaldehyde (R01066, EC 4.1.2.4). Catalysed by deoxyribose-phosphate aldolase: deoC (FF125_01945), deoC (FF125_03385).
* 3-Oxoacyl-[acyl-carrier protein] <=> (3R)-3-Hydroxyacyl-[acyl-carrier protein]. (3R)-3-Hydroxyacyl-[acyl-carrier protein] + NADP+ <=> 3-Oxoacyl-[acyl-carrier protein] + NADPH + H+ (R02767, EC 1.1.1.100). Catalysed by 3-oxoacyl-[acyl-carrier protein] reductase: FF125_02465, FF125_02915, fabG, FF125_14720, FF125_14830.
* (3R)-3-Hydroxyacyl-[acyl-carrier protein] <=> trans-2,3-Dehydroacyl-[acyl-carrier protein]. (3R)-3-Hydroxyacyl-[acyl-carrier protein] <=> trans-2,3-Dehydroacyl-[acyl-carrier protein] + H2O (R10208, EC 4.2.1.59). Catalysed by 3-hydroxyacyl-[acyl-carrier-protein] dehydratase: FF125_04635, FF125_14465; UDP-3-O-[3-hydroxymyristoyl] N-acetylglucosamine deacetylase / 3-hydroxyacyl-[acyl-carrier-protein] dehydratase: FF125_12490.
* UDP-N-acetylmuramoyl-L-alanine <=> UDP-N-acetylmuramoyl-L-alanyl-D-glutamate. ATP + UDP-N-acetylmuramoyl-L-alanine + D-Glutamate <=> ADP + Orthophosphate + UDP-N-acetylmuramoyl-L-alanyl-D-glutamate (R02783, EC 6.3.2.9). Catalysed by UDP-N-acetylmuramoylalanine--D-glutamate ligase: murD (FF125_03740).
* UDP-N-acetylmuramoyl-L-alanyl-gamma-D-glutamyl-L-lysine <=> UDPMurNAc(oyl-L-Ala-D-gamma-Glu-L-Lys-D-Ala-D-Ala). ATP + UDP-N-acetylmuramoyl-L-alanyl-gamma-D-glutamyl-L-lysine + D-Alanyl-D-alanine <=> ADP + Orthophosphate + UDPMurNAc(oyl-L-Ala-D-gamma-Glu-L-Lys-D-Ala-D-Ala) (R04573, EC 6.3.2.10). Catalysed by UDP-N-acetylmuramoyl-tripeptide--D-alanyl-D-alanine ligase: murF.
* UDPMurNAc(oyl-L-Ala-D-gamma-Glu-L-Lys-D-Ala-D-Ala) <=> MurAc(oyl-L-Ala-D-gamma-Glu-L-Lys-D-Ala-D-Ala)-diphospho-undecaprenol. UDPMurNAc(oyl-L-Ala-D-gamma-Glu-L-Lys-D-Ala-D-Ala) + di-trans,poly-cis-Undecaprenyl phosphate <=> UMP + MurAc(oyl-L-Ala-D-gamma-Glu-L-Lys-D-Ala-D-Ala)-diphospho-undecaprenol (R05629, EC 2.7.8.13). Catalysed by phospho-N-acetylmuramoyl-pentapeptide-transferase: FF125_03735.
* MurAc(oyl-L-Ala-D-gamma-Glu-L-Lys-D-Ala-D-Ala)-diphospho-undecaprenol <=> Undecaprenyl-diphospho-N-acetylmuramoyl-(N-acetylglucosamine)-L-alanyl-gamma-D-glutamyl-L-lysyl-D-alanyl-D-alanine. MurAc(oyl-L-Ala-D-gamma-Glu-L-Lys-D-Ala-D-Ala)-diphospho-undecaprenol + UDP-N-acetyl-alpha-D-glucosamine <=> Undecaprenyl-diphospho-N-acetylmuramoyl-(N-acetylglucosamine)-L-alanyl-gamma-D-glutamyl-L-lysyl-D-alanyl-D-alanine + UDP (R05662, EC 2.4.1.227). Catalysed by UDP-N-acetylglucosamine--N-acetylmuramyl-(pentapeptide) pyrophosphoryl-undecaprenol N-acetylglucosamine transferase: murG.
* XTP <=> Xanthosine 5'-phosphate. XTP + H2O <=> Xanthosine 5'-phosphate + Diphosphate (R02720, EC 3.6.1.66). Catalysed by XTP/dITP diphosphohydrolase: FF125_10680.
* 5-Hydroxyindoleacetaldehyde <=> Serotonin. Serotonin + H2O + Oxygen <=> 5-Hydroxyindoleacetaldehyde + Ammonia + Hydrogen peroxide (R02908, EC 1.4.3.4). Catalysed by monoamine oxidase: FF125_08280.
* Pantetheine <=> Pantetheine 4'-phosphate. ATP + Pantetheine <=> ADP + Pantetheine 4'-phosphate (R02971, EC 2.7.1.33). Catalysed by type III pantothenate kinase: FF125_20775.
* UDP-N-acetylmuramoyl-L-alanine <=> UDP-N-acetylmuramate. ATP + UDP-N-acetylmuramate + L-Alanine <=> ADP + Orthophosphate + UDP-N-acetylmuramoyl-L-alanine (R03193, EC 6.3.2.8). Catalysed by UDP-N-acetylmuramate--alanine ligase: FF125_03755.
* 4-Trimethylammoniobutanal <=> 4-Trimethylammoniobutanoate. 4-Trimethylammoniobutanal + NAD+ + H2O <=> 4-Trimethylammoniobutanoate + NADH + H+ (R03283, EC 1.2.1.3). Catalysed by aldehyde dehydrogenase (NAD+): FF125_13620.
* 3-Carboxy-cis,cis-muconate <=> 3,4-Dihydroxybenzoate. 3,4-Dihydroxybenzoate + Oxygen <=> 3-Carboxy-cis,cis-muconate (R01631, EC 1.13.11.3). Catalysed by protocatechuate 3,4-dioxygenase, beta subunit: FF125_13545.
* 3'-AMP <=> Adenosine. 3'-AMP + H2O <=> Adenosine + Orthophosphate (R01562, EC 3.1.3.6). Catalysed by 5'/3'-nucleotidase: surE.
* 3'-UMP <=> Uridine. 3'-UMP + H2O <=> Uridine + Orthophosphate (R01877, EC 3.1.3.6). Catalysed by 5'/3'-nucleotidase: surE.
* Carbamate <=> Carbamoyl phosphate. ATP + Carbamate <=> ADP + Carbamoyl phosphate (R01395, EC 6.3.5.5). Catalysed by carbamoyl-phosphate synthase large subunit: carB; carbamoyl-phosphate synthase small subunit: carA.
* D-Allose 6-phosphate <=> D-Allulose 6-phosphate (R09030, EC 5.3.1.6). Catalysed by ribose 5-phosphate isomerase B: rpiB.
* L-Selenocysteine <=> L-Alanine + Hydrogen selenide. L-Selenocysteine + Reduced acceptor <=> Hydrogen selenide + L-Alanine + Acceptor (R03599, EC 4.4.1.16). Catalysed by cysteine desulfurase / selenocysteine lyase: FF125_01220.
* Glutaminyl-tRNA <=> L-Glutamine. ATP + L-Glutamine + tRNA(Gln) <=> AMP + Diphosphate + Glutaminyl-tRNA (R03652, EC 6.1.1.18). Catalysed by glutaminyl-tRNA synthetase: FF125_17715.
* Aminoacetone <=> Methylglyoxal. Aminoacetone + H2O + Oxygen <=> Methylglyoxal + Ammonia + Hydrogen peroxide (R02529, EC 1.4.3.4). Catalysed by monoamine oxidase: FF125_08280.
* Phylloquinone <=> Phylloquinol. Phylloquinone + NADH + H+ <=> Phylloquinol + NAD+ (R03816, EC 1.6.5.2). Catalysed by NAD(P)H dehydrogenase (quinone): FF125_02480; NAD(P)H dehydrogenase (quinone): FF125_02565, FF125_02600, FF125_14025.
* 3'-CMP <=> Cytidine. 3'-CMP + H2O <=> Cytidine + Orthophosphate (R02370, EC 3.1.3.6). Catalysed by 5'/3'-nucleotidase: surE.
* Globoside <=> alpha-D-Galactosyl-(1->4)-beta-D-galactosyl-(1->4)-beta-D-glucosyl-(1<->1)-ceramide. alpha-D-Galactosyl-(1->4)-beta-D-galactosyl-(1->4)-beta-D-glucosyl-(1<->1)-ceramide + N-Acetyl-D-galactosamine <=> Globoside + H2O (R04184, EC 3.2.1.52). Catalysed by hexosaminidase: FF125_00285, FF125_02015, FF125_09230, FF125_09360, FF125_13075, FF125_14805, FF125_15295, FF125_15650.
* alpha-D-Galactosyl-(1->4)-beta-D-galactosyl-(1->4)-beta-D-glucosyl-(1<->1)-ceramide <=> Lactosylceramide. alpha-D-Galactosyl-(1->4)-beta-D-galactosyl-(1->4)-beta-D-glucosyl-(1<->1)-ceramide + H2O <=> D-Galactose + Lactosylceramide (R03618, EC 3.2.1.22). Catalysed by alpha-galactosidase: FF125_04040, FF125_07045.
* (2S,3S)-3-Hydroxy-2-methylbutanoyl-CoA <=> 2-Methylacetoacetyl-CoA. (2S,3S)-3-Hydroxy-2-methylbutanoyl-CoA + NAD+ <=> 2-Methylacetoacetyl-CoA + NADH + H+ (R04203, EC 1.1.1.35). Catalysed by 3-hydroxyacyl-CoA dehydrogenase: FF125_09045.
* 2-Methylbut-2-enoyl-CoA <=> (S)-2-Methylbutanoyl-CoA. (S)-2-Methylbutanoyl-CoA + Acceptor <=> 2-Methylbut-2-enoyl-CoA + Reduced acceptor (R03172, EC 1.3.8.7). Catalysed by acyl-CoA dehydrogenase: FF125_11165.
* N-Acetyl-D-galactosaminyl-(N-acetylneuraminyl)-D-galactosyl-D-glucosylceramide <=> GM3. N-Acetyl-D-galactosaminyl-(N-acetylneuraminyl)-D-galactosyl-D-glucosylceramide + H2O <=> GM3 + N-Acetyl-D-galactosamine (R04586, EC 3.2.1.52). Catalysed by hexosaminidase: FF125_00285, FF125_02015, FF125_09230, FF125_09360, FF125_13075, FF125_14805, FF125_15295, FF125_15650.
* GM3 <=> Lactosylceramide. Lactosylceramide + N-Acetylneuraminate <=> GM3 + H2O (R03491, EC 3.2.1.18). Catalysed by sialidase-1: FF125_00345, FF125_06385, FF125_09240.
* 5-Hydroxyindoleacetaldehyde <=> 5-Hydroxyindoleacetate. 5-Hydroxyindoleacetaldehyde + NAD+ + H2O <=> 5-Hydroxyindoleacetate + H+ + NADH (R04903, EC 1.2.1.3). Catalysed by aldehyde dehydrogenase (NAD+): FF125_13620.
* 5-Hydroxykynurenamine <=> 4,6-Dihydroxyquinoline. 5-Hydroxykynurenamine + H2O + Oxygen <=> 4,6-Dihydroxyquinoline + Ammonia + Hydrogen peroxide + H2O (R04908, EC 1.4.3.4). Catalysed by monoamine oxidase: FF125_08280.
* 5-Hydroxykynurenamine <=> 5-Hydroxykynurenine. 5-Hydroxykynurenamine + CO2 <=> 5-Hydroxykynurenine (R04909, EC 4.1.1.28). Catalysed by aromatic-L-amino-acid/L-tryptophan decarboxylase: FF125_05270, FF125_13515.
* L-Selenocystathionine <=> Selenohomocysteine. L-Selenocystathionine + H2O <=> Selenohomocysteine + Ammonia + Pyruvate (R04941, EC 4.4.1.13). Catalysed by cysteine-S-conjugate beta-lyase: FF125_00445, FF125_13315.
* Selenohomocysteine <=> L-Selenomethionine. Selenohomocysteine + 5-Methyltetrahydropteroyltri-L-glutamate <=> L-Selenomethionine + Tetrahydropteroyltri-L-glutamate (R09365, EC 2.1.1.13). Catalysed by 5-methyltetrahydrofolate--homocysteine methyltransferase: metH, FF125_19125.
* L-Selenomethionine <=> Selenomethionyl-tRNA(Met). ATP + L-Selenomethionine + tRNA(Met) <=> AMP + Diphosphate + Selenomethionyl-tRNA(Met) (R04773, EC 6.1.1.10). Catalysed by methionyl-tRNA synthetase: metG (FF125_00980).
* D-Urobilinogen <=> Bilirubin beta-diglucuronide. Bilirubin beta-diglucuronide + 2 H2O + 3 Reduced acceptor <=> D-Urobilinogen + 2 D-Glucuronate + 3 Acceptor (R04979, EC 3.2.1.31). Catalysed by beta-glucuronidase: FF125_06205.
* GA2 <=> Lactosylceramide. GA2 + H2O <=> Lactosylceramide + N-Acetyl-D-galactosamine (R03492, EC 3.2.1.52). Catalysed by hexosaminidase: FF125_00285, FF125_02015, FF125_09230, FF125_09360, FF125_13075, FF125_14805, FF125_15295, FF125_15650.
* Guanosine 3'-phosphate <=> Guanosine. Guanosine 3'-phosphate + H2O <=> Guanosine + Orthophosphate (R02148, EC 3.1.3.6). Catalysed by 5'/3'-nucleotidase: surE.
* trans-3-Chloroacrylic acid <=> trans-3-Chloroallyl aldehyde. trans-3-Chloroallyl aldehyde + H2O <=> trans-3-Chloroacrylic acid + 2 H+ (R05237, EC 1.2.1.3). Catalysed by aldehyde dehydrogenase (NAD+): FF125_13620.
* cis-3-Chloroacrylic acid <=> cis-3-Chloroallyl aldehyde. cis-3-Chloroallyl aldehyde + H2O <=> cis-3-Chloroacrylic acid + 2 H+ (R05238, EC 1.2.1.3). Catalysed by aldehyde dehydrogenase (NAD+): FF125_13620.
* Chloroacetic acid <=> Chloroacetaldehyde. Chloroacetaldehyde + NAD+ + H2O <=> Chloroacetic acid + NADH + H+ (R05286, EC 1.2.1.3). Catalysed by aldehyde dehydrogenase (NAD+): FF125_13620.
* Chloroacetic acid <=> Glycolate. Chloroacetic acid + H2O <=> Glycolate + Hydrochloric acid (R05287, EC 3.8.1.2). Catalysed by 2-haloacid dehalogenase: FF125_09415, FF125_14815.
* L-Allothreonine <=> Glycine. L-Allothreonine <=> Glycine + Acetaldehyde (R06171, EC 4.1.2.48). Catalysed by threonine aldolase: FF125_14205.
* (R)-Lipoate <=> Lipoyl-AMP. ATP + (R)-Lipoate <=> Diphosphate + Lipoyl-AMP (R07770, EC 6.3.1.20). Catalysed by lipoate---protein ligase: FF125_20435.
* Linamarin <=> Acetone cyanohydrin. Linamarin + H2O <=> Acetone cyanohydrin + beta-D-Glucose (R10040, EC 3.2.1.21). Catalysed by beta-glucosidase: bglX, FF125_00255, FF125_00275, FF125_03890, FF125_04000, FF125_04220, FF125_13625, FF125_18595; beta-glucosidase: FF125_04105.
* (S)-2-Aminobutanoate <=> 2-Oxobutanoate. (S)-2-Aminobutanoate + 2-Oxoglutarate <=> 2-Oxobutanoate + L-Glutamate (R10991, EC 2.6.1.42). Catalysed by branched-chain amino acid aminotransferase: FF125_04805, FF125_09885, FF125_15760.
* (R)-Lipoate <=> Enzyme N6-(lipoyl)lysine. ATP + (R)-Lipoate + [Lipoyl-carrier protein]-L-lysine <=> Protein N6-(lipoyl)lysine + AMP + Diphosphate (R11143, EC 6.3.1.20). Catalysed by lipoate---protein ligase: FF125_20435.
* H. pylori KDO2-lipid IVA <=> Stearoyl-KDO2-lipid IVA. Octadecanoyl-[acyl-carrier protein] + H. pylori KDO2-lipid IVA <=> Stearoyl-KDO2-lipid IVA + Acyl-carrier protein (R12193, EC 2.3.1.-). Catalysed by Kdo2-lipid IVA lauroyltransferase/acyltransferase: FF125_13815.
* (R)-Lipoate <=> Lipoylprotein. ATP + (R)-Lipoate + Glycine cleavage system H <=> Lipoylprotein + AMP + Diphosphate (R12433, EC 6.3.1.20). Catalysed by lipoate---protein ligase: FF125_20435.
* Dihydrolipoate <=> Dihydrolipoyl-AMP. ATP + Dihydrolipoate <=> Dihydrolipoyl-AMP + Diphosphate (R12434). Catalysed by lipoate---protein ligase: FF125_20435.
* Daidzin <=> Daidzein. Daidzin + H2O <=> Daidzein + beta-D-Glucose (R13051, EC 3.2.1.21). Catalysed by beta-glucosidase: bglX, FF125_00255, FF125_00275, FF125_03890, FF125_04000, FF125_04220, FF125_13625, FF125_18595; beta-glucosidase: FF125_04105.
* Acyl-[acyl-carrier protein] + Malonyl-[acyl-carrier protein] <=> 3-Oxoacyl-[acyl-carrier protein] + CO2 + Acyl-carrier protein (R02768, EC 2.3.1.179, 2.3.1.41). Catalysed by 3-oxoacyl-[acyl-carrier-protein] synthase I: FF125_04640, FF125_14505, FF125_14650; 3-oxoacyl-[acyl-carrier-protein] synthase II: fabF, FF125_14490.

## Other genes on the map
* FF125_13645: c-type cytochrome [K00406]
* FF125_13650: CcoQ/FixQ family Cbb3-type cytochrome c oxidase assembly chaperone [K00407]
* FF125_11175: acyl-CoA desaturase [K00507; EC 1.14.19.1]
* atpB (FF125_04335): F0F1 ATP synthase subunit A [K02108]
* FF125_04325: F0F1 ATP synthase subunit B [K02109]
* atpE (FF125_04330): ATP synthase F0 subunit C [K02110]
* FF125_04315: F0F1 ATP synthase subunit alpha [K02111; EC 7.1.2.2, 7.2.2.1]
* FF125_17655: F0F1 ATP synthase subunit beta [K02112; EC 7.1.2.2, 7.2.2.1]
* atpH (FF125_04320): ATP synthase F1 subunit delta [K02113]
* FF125_17650: F0F1 ATP synthase subunit epsilon [K02114]
* atpG (FF125_04310): ATP synthase F1 subunit gamma [K02115]
* FF125_03490: cytochrome c oxidase subunit I [K02274; EC 7.1.1.9]
* FF125_03485: cytochrome c oxidase subunit II [K02275; EC 7.1.1.9]
* FF125_03015: heme-copper oxidase subunit III [K02276; EC 7.1.1.9]
* FF125_03020: cytochrome oxidase subunit III [K02276; EC 7.1.1.9]
* FF125_03025: cytochrome C oxidase subunit IV [K02277; EC 7.1.1.9]
* nagB (FF125_01985): glucosamine-6-phosphate deaminase [K02564; EC 3.5.99.6]
* FF125_02040: glucosamine-6-phosphate deaminase [K02564; EC 3.5.99.6]
* nagB (FF125_13120): glucosamine-6-phosphate deaminase [K02564; EC 3.5.99.6]
* FF125_03725: PASTA domain-containing protein [K03587; EC 3.4.16.4]
* FF125_05030: NAD(P)/FAD-dependent oxidoreductase [K03885; EC 1.6.5.9]
* FF125_00820: penicillin-binding protein [K05366; EC 2.4.99.28, 3.4.16.4]
* FF125_15985: penicillin-binding protein [K05366; EC 2.4.99.28, 3.4.16.4]
* pbpC (FF125_21740): penicillin-binding protein 1C [K05367; EC 2.4.99.28]
* mrdA (FF125_05070): penicillin-binding protein 2 [K05515; EC 3.4.16.4]
* FF125_10230: hypothetical protein [K07259; EC 3.4.16.4, 3.4.21.-]
* FF125_04370: carbohydrate-binding protein [K08738]
* FF125_15590: c-type cytochrome [K08738]
* FF125_15595: c-type cytochrome [K08738]
* FF125_21655: hypothetical protein [K08738]
* ccoN (FF125_13655): cytochrome-c oxidase, cbb3-type subunit I [K15862; EC 7.1.1.9]
* FF125_03925: hypothetical protein [K21162]
* FF125_10480: serine hydrolase [K21469; EC 3.4.16.4]
* FF125_13740: hypothetical protein [K21469; EC 3.4.16.4]
* FF125_16300: L-rhamnose mutarotase [K29028; EC 5.1.3.29]
* FF125_18515: L-rhamnose mutarotase [K29028; EC 5.1.3.29]

The pathway described above: Metabolic pathways - Aureibaculum algae
KEGG pathway fbe01100

## Modules complete in this genome
* Lysine biosynthesis, DAP aminotransferase pathway, aspartate => lysine (M00527)
* Valine/isoleucine biosynthesis, pyruvate => valine / 2-oxobutanoate => isoleucine (M00019)
* Tryptophan biosynthesis, chorismate => tryptophan (M00023)
* C10-C20 isoprenoid biosynthesis, bacteria (M00364)
* Histidine biosynthesis, PRPP => histidine (M00026)
* Methionine degradation (M00035)
* De novo purine biosynthesis, PRPP + glutamine => IMP (M00048)
* Adenine ribonucleotide biosynthesis, IMP => ADP,ATP (M00049)
* Guanine ribonucleotide biosynthesis, IMP => GDP,GTP (M00050)
* Pyrimidine ribonucleotide biosynthesis, UMP => UDP/UTP,CDP/CTP (M00052)
* Cytochrome c oxidase, cbb3-type (M00156)
* Deoxyribonucleotide biosynthesis, ADP/GDP/CDP/UDP => dATP/dGTP/dCTP/dUTP (M00053)
* beta-Oxidation, acyl-CoA synthesis (M00086)
* GABA biosynthesis, eukaryotes, putrescine => GABA (M00135)
* CMP-KDO biosynthesis, ribulose-5P => CMP-KDO (M00063)
* C1-unit interconversion, prokaryotes (M00140)
* Histidine degradation, histidine => N-formiminoglutamate => glutamate (M00045)
* Citrate cycle, first carbon oxidation, oxaloacetate => 2-oxoglutarate (M00010)
* Citrate cycle, second carbon oxidation, 2-oxoglutarate => oxaloacetate (M00011)
* Glycolysis, core module involving three-carbon compounds (M00002)
* Gluconeogenesis, oxaloacetate => fructose-6P (M00003)
* PRPP biosynthesis, ribose-5P => PRPP (M00005)
* Glycolysis (Embden-Meyerhof pathway), glucose => pyruvate (M00001)
* NAD biosynthesis, aspartate => quinolinate => NAD (M00115)
* Pentose phosphate pathway, non-oxidative phase, fructose-6P => ribose-5P (M00007)
* Citrate cycle (TCA cycle, Krebs cycle) (M00009)
* Proline biosynthesis, glutamate => proline (M00015)
* Threonine biosynthesis, aspartate => homoserine => threonine (M00018)
* Coenzyme A biosynthesis, pantothenate => CoA (M00120)
* Heme biosynthesis, plants and bacteria, glutamate => heme (M00121)
* Lycopene biosynthesis, geranylgeranyl-PP => lycopene (M00097)
* Isoleucine biosynthesis, pyruvate => 2-oxobutanoate (M00535)
* Cytochrome c oxidase, prokaryotes (M00155)
* Glycine cleavage system (M00621)
* Galactose degradation, Leloir pathway, galactose => alpha-D-glucose-1P (M00632)
* UDP-Gal biosynthesis, Gal => UDP-Gal (M00554)
* Isoleucine biosynthesis, threonine => 2-oxobutanoate => isoleucine (M00570)
* Galacturonate degradation, bacteria, galacturonate => pyruvate + glyceraldehyde-3P (M00631)
* F-type ATPase, prokaryotes and chloroplasts (M00157)
* Phosphate acetyltransferase-acetate kinase pathway, acetyl-CoA => acetate (M00579)
* Leucine biosynthesis, 2-oxoisovalerate => 2-oxoisocaproate (M00432)
* Fatty acid biosynthesis, initiation (M00082)
* Fatty acid biosynthesis, elongation (M00083)
* CAM (Crassulacean acid metabolism), dark (M00168)
* Pyruvate oxidation, pyruvate => acetyl-CoA (M00307)
* Phosphatidylethanolamine (PE) biosynthesis, PA => PS => PE (M00093)
* CAM (Crassulacean acid metabolism), light (M00169)
* dTDP-L-Rha biosynthesis, Glc-1P => dTDP-L-Rha (M00793)
* Glycogen biosynthesis, glucose-1P => glycogen/starch (M00854)
* Lipoic acid biosynthesis, plants and bacteria, octanoyl-ACP => dihydrolipoyl-E2/H (M00881)
* Proline degradation, proline => glutamate (M00970)
* Proline metabolism (M00972)
* GDP-L-Fuc biosynthesis, GDP-Man => GDP-L-Fuc (M01016)
* UDP-GlcA/GalA biosynthesis, UDP-Glc => UDP-GlcA => UDP-GalA (M00999)
* UDP-ManNAc3NAcA biosynthesis, UDP-GlcNAc => UDP-ManNAc3NAcA (M01035)
* dTDP-D-Fuc4NAc biosynthesis, Glc-1P => dTDP-D-Fuc4NAc (M01025)
* GDP-L-Fuc biosynthesis, L-Fuc => GDP-L-Fuc (M01001)
* GDP-Man biosynthesis, Fru-6P => GDP-Man (M01000)
